One subsystem of Path2Models BMID000000142456, a genome-scale metabolic model of Pseudomonas stutzeri (strain DSM 4166 / CMT.9.A): 2 reactions and 3 genes.
The model assigns no subsystems; reactions are grouped by the KEGG pathway of their KEGG reaction, so a group may be only a fragment of its pathway. Arrows are two-way because the pipeline did not curate directions.

reaction | equation | compartment | EC | gene rule | PMID
retinol:NAD+ oxidoreductase | H(+) + NADH(2-) + retinal <=> all-trans-retinol + NAD(+) | intracellular | 1.1.1.1, 1.1.1.105 | PSTAA_0825 or PSTAA_1587 or PSTAA_4306 | -
retinol: NADP+ oxidoreductase | H(+) + retinal + NADPH <=> all-trans-retinol + NADP(+) | intracellular | 1.1.1.-, 1.1.1.105, 1.1.1.300 | PSTAA_0825 or PSTAA_1587 or PSTAA_4306 | -

Genes: PSTAA_0825, PSTAA_1587, PSTAA_4306

Subsystem: Retinol metabolism